MCF-7 (SysBioChalmers/EnzymeConstrained_humanModels): Beta oxidation of unsaturated fatty acids (n-9) (mitochondrial)
Organism: Homo sapiens
22 reactions and 12 genes.

1. (arm) (arm_HMR_3218)
   (13Z)-docosenoyl-CoA + FAD -> pmet_HMR_3218  (mitochondria)
   Genes: ACADVL or ACADM or ACAD9

2. (arm) (arm_HMR_3219)
   H2O + trans,cis-2,13-docosadienoyl-CoA -> pmet_HMR_3219  (mitochondria)
   Genes: HADHA or ECHS1

3. (arm) (arm_HMR_3220)
   3(S)-hydroxy-13-cis-docosenoyl-CoA + NAD+ -> pmet_HMR_3220  (mitochondria)
   Genes: HSD17B10 or HADHA or HADH

4. (arm) (arm_HMR_3221)
   3-oxo-13cis-docosenoyl-CoA + CoA -> pmet_HMR_3221  (mitochondria)
   Genes: HADHA or HADHB or ACAA2

5. (arm) (arm_HMR_3222)
   (11Z)-eicosenoyl-CoA + FAD -> pmet_HMR_3222  (mitochondria)
   Genes: ACADVL or ACADM or ACAD9

6. (arm) (arm_HMR_3223)
   H2O + trans,cis-2,11-eicosadienoyl-CoA -> pmet_HMR_3223  (mitochondria)
   Genes: HADHA or ECHS1

7. (arm) (arm_HMR_3224)
   3(S)-hydroxy-11-cis-eicosenoyl-CoA + NAD+ -> pmet_HMR_3224  (mitochondria)
   Genes: HSD17B10 or HADHA or HADH

8. (arm) (arm_HMR_3225)
   3-oxo-11-cis-eicosenoyl-CoA + CoA -> pmet_HMR_3225  (mitochondria)
   Genes: HADHA or HADHB or ACAA2

9. (arm) (arm_HMR_3226)
   FAD + oleoyl-CoA -> pmet_HMR_3226  (mitochondria)
   Genes: ACADVL or ACADM or ACAD9

10. (arm) (arm_HMR_3227)
   H2O + trans,cis-octadeca-2,9-dienoyl-CoA -> pmet_HMR_3227  (mitochondria)
   Genes: HADHA or ECHS1

11. (arm) (arm_HMR_3228)
   (S)-3-hydroxyoleyleoyl-CoA + NAD+ -> pmet_HMR_3228  (mitochondria)
   Genes: HSD17B10 or HADHA or HADH

12. (arm) (arm_HMR_3229)
   3-oxooleoyl-CoA + CoA -> pmet_HMR_3229  (mitochondria)
   Genes: HADHA or HADHB or ACAA2

13. (arm) (arm_HMR_3230)
   7-hexadecenoyl-CoA + FAD -> pmet_HMR_3230  (mitochondria)
   Genes: ACADVL or ACADM or ACAD9

14. (arm) (arm_HMR_3231)
   H2O + trans,cis-hexadeca-2,7-dienoyl-CoA -> pmet_HMR_3231  (mitochondria)
   Genes: HADHA or ECHS1

15. (arm) (arm_HMR_3232)
   (S)-3-hydroxy-7-hexadecenoyl-CoA + NAD+ -> pmet_HMR_3232  (mitochondria)
   Genes: HSD17B10 or HADHA or HADH

16. (arm) (arm_HMR_3233)
   3-oxo-7-hexadecenoyl-CoA + CoA -> pmet_HMR_3233  (mitochondria)
   Genes: HADHA or HADHB or ACAA2

17. (arm) (arm_HMR_3234)
   5-tetradecenoyl-CoA + FAD -> pmet_HMR_3234  (mitochondria)
   Genes: ACADVL or ACADM or ACAD9

18. (arm) (arm_HMR_3235)
   H2O + trans,cis-myristo-2,5-dienoyl-CoA -> pmet_HMR_3235  (mitochondria)
   Genes: HADHA or ECHS1

19. (arm) (arm_HMR_3236)
   cis-(3S)-hydroxytetradec-5-enoyl-CoA + NAD+ -> pmet_HMR_3236  (mitochondria)
   Genes: HSD17B10 or HADHA or HADH

20. (arm) (arm_HMR_3237)
   3-oxomyrist-5-enoyl-CoA + CoA -> pmet_HMR_3237  (mitochondria)
   Genes: HADHA or HADHB or ACAA2

21. (arm) (arm_HMR_3239)
   (2E)-dodecenoyl-CoA -> pmet_HMR_3239  (mitochondria)
   Genes: ECH1 or ECI1 or ECI2

22. (reversible) (arm) (arm_HMR_3239_REV)
   (3Z)-dodecenoyl-CoA -> pmet_HMR_3239_REV  (mitochondria)
   Genes: ECH1 or ECI1 or ECI2